# Cardiolipin Biosynthesis CL(i-13:0/18:2(9Z,11Z)/23:0/24:0) (SMP0702643)

Organism: Rattus norvegicus
Category: Metabolite Pathway / Metabolic
Propagated by homology from SMP0242209

## Description
Cardiolipin (CL) is an important component of the inner mitochondrial membrane where it constitutes about 20% of the total lipid composition. It is essential for the optimal function of numerous enzymes that are involved in mitochondrial energy metabolism (Wikipedia). Cardiolipin biosynthesis occurs mainly in the mitochondria, but there also exists an alternative synthesis route for CDP-diacylglycerol that takes place in the endoplasmic reticulum. This second route may supplement this pathway. All membrane-localized enzymes are coloured dark green in the image. First, dihydroxyacetone phosphate (or glycerone phosphate) from glycolysis is used by the cytosolic enzyme glycerol-3-phosphate dehydrogenase [NAD(+)] to synthesize sn-glycerol 3-phosphate. Second, the mitochondrial outer membrane enzyme glycerol-3-phosphate acyltransferase esterifies an acyl-group to the sn-1 position of sn-glycerol 3-phosphate to form 1-acyl-sn-glycerol 3-phosphate (lysophosphatidic acid or LPA). Third, the enzyme 1-acyl-sn-glycerol-3-phosphate acyltransferase converts LPA into phosphatidic acid (PA or 1,2-diacyl-sn-glycerol 3-phosphate) by esterifying an acyl-group to the sn-2 position of the glycerol backbone. PA is then transferred to the inner mitochondrial membrane to continue cardiolipin synthesis. Fourth, magnesium-dependent phosphatidate cytidylyltransferase catalyzes the conversion of PA into CDP-diacylglycerol. Fifth, CDP-diacylglycerol--glycerol-3-phosphate 3-phosphatidyltransferase synthesizes phosphatidylglycerophosphate (PGP). Sixth, phosphatidylglycerophosphatase and protein-tyrosine phosphatase dephosphorylates PGP to form phosphatidylglycerol (PG). Last, cardiolipin synthase catalyzes the synthesis of cardiolipin by transferring a phosphatidyl group from a second CDP-diacylglycerol to PG. It requires a divalent metal cation cofactor.

## References
PMID 15057822, PMID 22673903, PMID 15489334, PMID 15632090